Fatty acid oxidation in Acinetobacter baumannii OIFC035
Subsystem of AGORA2 Acinetobacter baumannii OIFC035, a genome-scale metabolic model of Acinetobacter baumannii OIFC035, version 2.01. It holds 8 reactions and 12 genes.

- Acetyl-CoA + Butanoyl-CoA <=> 3-Oxohexanoyl-CoA + CoA in the cytosol. acetyl-CoA C-acyltransferase (butanoyl-CoA) (r) (EC 2.3.1.16), encoded by (ACIN5035_RS13555 or ACIN5035_RS11395 or ACIN5035_RS18560 or ACIN5035_RS21715 or ACIN5035_RS21670) or (ACIN5035_RS13555 or ACIN5035_RS11605 or ACIN5035_RS16235 or ACIN5035_RS21715 or ACIN5035_RS21670 or ACIN5035_RS14325 or ACIN5035_RS11395 or ACIN5035_RS11410 or ACIN5035_RS18560).
- Acetyl-CoA + Hexanoyl-CoA (n-C6:0CoA) <=> 3-Oxooctanoyl-CoA + CoA in the cytosol. acetyl-CoA C-acyltransferase (hexanoyl-CoA) (r) (EC 2.3.1.16), encoded by ACIN5035_RS21715 or ACIN5035_RS21670 or ACIN5035_RS11395 or ACIN5035_RS18560 or ACIN5035_RS13555.
- Acetyl-CoA + Octanoyl-CoA (n-C8:0CoA) <=> 3-Oxodecanoyl-CoA + CoA in the cytosol. acetyl-CoA C-acyltransferase (octanoyl-CoA) (r) (EC 2.3.1.16), encoded by ACIN5035_RS11395 or ACIN5035_RS18560 or ACIN5035_RS21715 or ACIN5035_RS21670 or ACIN5035_RS13555.
- Acetyl-CoA + Decanoyl-CoA (n-C10:0CoA) <=> 3-Oxododecanoyl-CoA + CoA in the cytosol. acetyl-CoA C-acyltransferase (decanoyl-CoA) (r) (EC 2.3.1.16), encoded by ACIN5035_RS11395 or ACIN5035_RS18560 or ACIN5035_RS21715 or ACIN5035_RS21670 or ACIN5035_RS13555.
- Acetyl-CoA + Dodecanoyl-CoA (n-C12:0CoA) <=> 3-Oxotetradecanoyl-CoA + CoA in the cytosol. acetyl-CoA C-acyltransferase (dodecanoyl-CoA) (r) (EC 2.3.1.16), encoded by ACIN5035_RS13555 or ACIN5035_RS18560 or ACIN5035_RS11395 or ACIN5035_RS21670 or ACIN5035_RS21715.
- Acetyl-CoA + Tetradecanoyl-CoA (n-C14:0CoA) <=> 3-oxopalmitoyl-CoA(4-) + CoA in the cytosol. acetyl-CoA C-acyltransferase (tetradecanoyl-CoA) (r) (EC 2.3.1.16), encoded by ACIN5035_RS21670 or ACIN5035_RS21715 or ACIN5035_RS18560 or ACIN5035_RS11395 or ACIN5035_RS13555.
- acyl carrier protein + Acetyl-CoA <=> Acetyl-ACP + CoA in the cytosol. Acetyl Coenzyme A Acp Transacylase (EC 2.3.1.38), encoded by unknown gene and ACIN5035_RS15100.
- acyl carrier protein + Malonyl-CoA <=> CoA + Malonyl-[acyl-carrier protein] in the cytosol. Malonyl Coenzyme A-Acp Transacylase (EC 2.3.1.85), encoded by ACIN5035_RS15855 or ACIN5035_RS20140.

Genes: ACIN5035_RS13555, ACIN5035_RS11395, ACIN5035_RS18560, ACIN5035_RS21715, ACIN5035_RS21670, ACIN5035_RS11605, ACIN5035_RS16235, ACIN5035_RS14325, ACIN5035_RS11410, ACIN5035_RS15100, ACIN5035_RS15855, ACIN5035_RS20140